Pathway: Folate biosynthesis - Corynebacterium pseudotuberculosis P54B96
KEGG pathway cpp00790
Organism: Corynebacterium pseudotuberculosis P54B96 (Prokaryotes > Bacteria > Actinomycetota > Corynebacterium)
Projected from a reference pathway through KEGG orthologs, so not all of it need apply to this organism.
Class: Metabolism > Metabolism of cofactors and vitamins

Tetrahydrofolate biosynthesis, GTP => THF (module M00126, partly present):
1. GTP => Formamidopyrimidine nucleoside triphosphate. GTP + H2O <=> Formamidopyrimidine nucleoside triphosphate (R00428, EC 3.5.4.16). Catalysed by GTP cyclohydrolase IA: folE (CpP54B96_1821).
2. Formamidopyrimidine nucleoside triphosphate => 2,5-Diaminopyrimidine nucleoside triphosphate. Formamidopyrimidine nucleoside triphosphate + H2O <=> 2,5-Diaminopyrimidine nucleoside triphosphate + Formate (R05046, EC 3.5.4.16). Catalysed by GTP cyclohydrolase IA: folE.
3. 2,5-Diaminopyrimidine nucleoside triphosphate <=> 2,5-Diamino-6-(5'-triphosphoryl-3',4'-trihydroxy-2'-oxopentyl)-amino-4-oxopyrimidine (R05048, EC 3.5.4.16). Catalysed by GTP cyclohydrolase IA: folE.
4. 2,5-Diamino-6-(5'-triphosphoryl-3',4'-trihydroxy-2'-oxopentyl)-amino-4-oxopyrimidine => 7,8-Dihydroneopterin 3'-triphosphate. 7,8-Dihydroneopterin 3'-triphosphate + H2O <=> 2,5-Diamino-6-(5'-triphosphoryl-3',4'-trihydroxy-2'-oxopentyl)-amino-4-oxopyrimidine (R04639, EC 3.5.4.16). Catalysed by GTP cyclohydrolase IA: folE.
5. 7,8-Dihydroneopterin 3'-triphosphate => Dihydroneopterin phosphate. Reaction R04638. No gene is listed for this step.
6. Dihydroneopterin phosphate => 7,8-Dihydroneopterin. Reaction R04621. No gene is listed for this step.
7. 7,8-Dihydroneopterin => 6-(Hydroxymethyl)-7,8-dihydropterin. 7,8-Dihydroneopterin <=> Glycolaldehyde + 6-(Hydroxymethyl)-7,8-dihydropterin (R03504, EC 4.1.2.25). Catalysed by 7,8-dihydroneopterin aldolase/epimerase/oxygenase: folB (CpP54B96_1819).
8. 6-(Hydroxymethyl)-7,8-dihydropterin => 6-Hydroxymethyl-7,8-dihydropterin diphosphate. ATP + 6-(Hydroxymethyl)-7,8-dihydropterin <=> AMP + 6-Hydroxymethyl-7,8-dihydropterin diphosphate (R03503, EC 2.7.6.3). Catalysed by 2-amino-4-hydroxy-6-hydroxymethyldihydropteridine diphosphokinase: folK (CpP54B96_1818).
9. From the product of step 7: 6-(Hydroxymethyl)-7,8-dihydropterin => Dihydropteroate. 6-(Hydroxymethyl)-7,8-dihydropterin + 4-Aminobenzoate <=> Dihydropteroate + H2O (R03066, EC 2.5.1.15). Catalysed by dihydropteroate synthase: folP1 (CpP54B96_1820), folP (CpP54B96_0792).
10. From the product of step 8: 6-Hydroxymethyl-7,8-dihydropterin diphosphate => Dihydropteroate. 6-Hydroxymethyl-7,8-dihydropterin diphosphate + 4-Aminobenzoate <=> Diphosphate + Dihydropteroate (R03067, EC 2.5.1.15). Catalysed by dihydropteroate synthase: folP1, folP.
11. Dihydropteroate => Dihydrofolate. ATP + Dihydropteroate + L-Glutamate <=> ADP + Orthophosphate + Dihydrofolate (R02237, EC 6.3.2.12, 6.3.2.17). Catalysed by dihydrofolate synthase / folylpolyglutamate synthase: folC (CpP54B96_1620).
12. Dihydrofolate <=> Tetrahydrofolate. Tetrahydrofolate + NAD+ <=> Dihydrofolate + NADH + H+ (R00936, EC 1.5.1.3). Catalysed by dihydrofolate reductase: folA (CpP54B96_0642). Alternatively: Tetrahydrofolate + NADP+ <=> Dihydrofolate + NADPH + H+ (R00939, EC 1.5.1.3). Catalysed by dihydrofolate reductase: folA.

Further reactions:
GTP => 2,5-Diamino-6-(5-phospho-D-ribosylamino)pyrimidin-4(3H)-one. GTP + 4 H2O <=> Formate + 2,5-Diamino-6-(5-phospho-D-ribosylamino)pyrimidin-4(3H)-one + 2 Orthophosphate (R00425, EC 3.5.4.25). Catalysed by 3,4-dihydroxy 2-butanone 4-phosphate synthase / GTP cyclohydrolase II: ribA (CpP54B96_1133).
Adenylated molybdopterin => Molybdoenzyme molybdenum cofactor. Adenylated molybdopterin + Molybdate <=> Molybdoenzyme molybdenum cofactor + AMP + H2O (R09735, EC 2.10.1.1). Catalysed by molybdopterin molybdotransferase: moeA (CpP54B96_0680).
7,8-Dihydroneopterin => 7,8-Dihydroxanthopterin. 7,8-Dihydroneopterin + Oxygen <=> 7,8-Dihydroxanthopterin + Formate + Glycolaldehyde (R11037, EC 1.13.11.81). Catalysed by 7,8-dihydroneopterin aldolase/epimerase/oxygenase: folB.
7,8-Dihydroneopterin <=> 7,8-Dihydromonapterin (R11073, EC 5.1.99.8). Catalysed by 7,8-dihydroneopterin aldolase/epimerase/oxygenase: folB.
Dihydrofolate <=> Folate. Dihydrofolate + NAD+ <=> Folate + NADH + H+ (R02235, EC 1.5.1.3). Catalysed by dihydrofolate reductase: folA.
Folate => Tetrahydrofolate. Tetrahydrofolate + 2 NAD+ <=> Folate + 2 NADH + 2 H+ (R00937, EC 1.5.1.3). Catalysed by dihydrofolate reductase: folA.
Tetrahydrofolate <=> THF-L-glutamate. ATP + Tetrahydrofolate + L-Glutamate <=> ADP + Orthophosphate + THF-L-glutamate (R00942, EC 6.3.2.17). Catalysed by dihydrofolate synthase / folylpolyglutamate synthase: folC.
Folate => Tetrahydrofolate. Tetrahydrofolate + 2 NADP+ <=> Folate + 2 NADPH + 2 H+ (R00940, EC 1.5.1.3). Catalysed by dihydrofolate reductase: folA.
Dihydrofolate <=> Folate. Dihydrofolate + NADP+ <=> Folate + NADPH + H+ (R02236, EC 1.5.1.3). Catalysed by dihydrofolate reductase: folA.
7,8-Dihydrobiopterin => Tetrahydrobiopterin. Tetrahydrobiopterin + NADP+ <=> 7,8-Dihydrobiopterin + NADPH + H+ (R11765, EC 1.5.1.3). Catalysed by dihydrofolate reductase: folA.
Chorismate => 4-Amino-4-deoxychorismate. Chorismate + L-Glutamine <=> 4-Amino-4-deoxychorismate + L-Glutamate (R01716, EC 2.6.1.85). Catalysed by para-aminobenzoate synthetase: pabB (CpP54B96_1626).
4-Amino-4-deoxychorismate => 4-Aminobenzoate. 4-Amino-4-deoxychorismate <=> 4-Aminobenzoate + Pyruvate (R05553, EC 4.1.3.38). Catalysed by 4-amino-4-deoxychorismate lyase: pabC (CpP54B96_1748).
THF-polyglutamate <=> THF-polyglutamate. ATP + THF-polyglutamate(n) + L-Glutamate <=> ADP + Orthophosphate + THF-polyglutamate(n+1) (R04241, EC 6.3.2.17). Catalysed by dihydrofolate synthase / folylpolyglutamate synthase: folC.
